wax esters biosynthesis II in an organism or community that the file does not name
Subsystem of output (mishakula-group/BioEMMA_article), a genome-scale metabolic model of an organism or community that the file does not name. It holds 33 reactions and 2 genes.

1. Butanoate:CoA ligase (AMP-forming) (rxn00873_c0), EC 6.2.1.2, 6.2.1.3
   ATP + CoA + Butyrate -> PPi + H+ + AMP + Butyryl-CoA  (cytosol)
   Genes: GJPNBCKF_00184 or GJPNBCKF_01535

2. Palmitate:CoA ligase (AMP-forming) (rxn00947_c0), EC 6.2.1.2, 6.2.1.3
   ATP + CoA + Palmitate -> PPi + H+ + AMP + Palmitoyl-CoA  (cytosol)
   Genes: GJPNBCKF_00184 or GJPNBCKF_01535

3. FACOAL140(ISO) (rxn05247_c0), EC 6.2.1.2, 6.2.1.3
   ATP + CoA + fa1 -> PPi + AMP + fa1coa  (cytosol)
   Genes: GJPNBCKF_00184 or GJPNBCKF_01535

4. FACOAL150(anteiso) (rxn05248_c0), EC 6.2.1.2, 6.2.1.3
   ATP + CoA + fa4 -> PPi + AMP + fa4coa  (cytosol)
   Genes: GJPNBCKF_00184 or GJPNBCKF_01535

5. FACOAL150(ISO) (rxn05249_c0), EC 6.2.1.2, 6.2.1.3
   ATP + CoA + fa3 -> PPi + AMP + fa3coa  (cytosol)
   Genes: GJPNBCKF_00184 or GJPNBCKF_01535

6. FACOAL160(ISO) (rxn05250_c0), EC 6.2.1.2, 6.2.1.3
   ATP + CoA + fa6 -> PPi + AMP + fa6coa  (cytosol)
   Genes: GJPNBCKF_00184 or GJPNBCKF_01535

7. FACOAL170(anteiso) (rxn05251_c0), EC 6.2.1.2, 6.2.1.3
   ATP + CoA + fa12 -> PPi + AMP + fa12coa  (cytosol)
   Genes: GJPNBCKF_00184 or GJPNBCKF_01535

8. FACOAL170(ISO) (rxn05252_c0), EC 6.2.1.2, 6.2.1.3
   ATP + CoA + fa11 -> PPi + AMP + fa11coa  (cytosol)
   Genes: GJPNBCKF_00184 or GJPNBCKF_01535

9. acyl-coenzyme A ligase (rxn05736_c0), EC 6.2.1.2, 6.2.1.3
   ATP + CoA + Myristic acid -> PPi + H+ + AMP + Myristoyl-CoA  (cytosol)
   Genes: GJPNBCKF_00184 or GJPNBCKF_01535

10. fatty-acid-CoA ligase (decanoate transport via vectoral Co-A coupling) (rxn08448_c0), EC 6.2.1.2, 6.2.1.3
   ATP [cytosol] + CoA [cytosol] + H+ [extracellular space] + Decanoate [extracellular space] -> PPi [cytosol] + 2 H+ [cytosol] + AMP [cytosol] + Decanoyl-CoA [cytosol]
   Genes: GJPNBCKF_00184 or GJPNBCKF_01535

11. fatty-acid-CoA ligase (dodecanoate transport via vectoral Co-A coupling) (rxn08449_c0), EC 6.2.1.2, 6.2.1.3
   ATP [cytosol] + CoA [cytosol] + H+ [extracellular space] + ddca [extracellular space] -> PPi [cytosol] + 2 H+ [cytosol] + AMP [cytosol] + Lauroyl-CoA [cytosol]
   Genes: GJPNBCKF_00184 or GJPNBCKF_01535

12. fatty-acid-CoA ligase (tetradecanoate transport via vectoral Co-A coupling) (rxn08450_c0), EC 6.2.1.2, 6.2.1.3
   ATP [cytosol] + CoA [cytosol] + H+ [extracellular space] + Myristic acid [extracellular space] -> PPi [cytosol] + 2 H+ [cytosol] + AMP [cytosol] + Myristoyl-CoA [cytosol]
   Genes: GJPNBCKF_00184 or GJPNBCKF_01535

13. fatty-acid-CoA ligase (tetradecenoate transport via vectoral Co-A coupling) (rxn08451_c0), EC 6.2.1.2, 6.2.1.3
   ATP [cytosol] + CoA [cytosol] + H+ [extracellular space] + tetradecenoate [extracellular space] -> PPi [cytosol] + H+ [cytosol] + AMP [cytosol] + Tetradecenoyl-CoA [cytosol]
   Genes: GJPNBCKF_00184 or GJPNBCKF_01535

14. fatty-acid-CoA ligase (hexadecanoate transport via vectoral Co-A coupling) (rxn08452_c0), EC 6.2.1.2, 6.2.1.3
   ATP [cytosol] + CoA [cytosol] + H+ [extracellular space] + Palmitate [extracellular space] -> PPi [cytosol] + 2 H+ [cytosol] + AMP [cytosol] + Palmitoyl-CoA [cytosol]
   Genes: GJPNBCKF_00184 or GJPNBCKF_01535

15. fatty-acid-CoA ligase (hexadecenoate transport via vectoral Co-A coupling) (rxn08453_c0), EC 6.2.1.2, 6.2.1.3
   ATP [cytosol] + CoA [cytosol] + H+ [extracellular space] + hexadecenoate [extracellular space] -> PPi [cytosol] + H+ [cytosol] + AMP [cytosol] + Hexadecenoyl-CoA [cytosol]
   Genes: GJPNBCKF_00184 or GJPNBCKF_01535

16. fatty-acid-CoA ligase (octadecanoate transport via vectoral Co-A coupling) (rxn08454_c0), EC 6.2.1.2, 6.2.1.3
   ATP [cytosol] + CoA [cytosol] + H+ [extracellular space] + ocdca [extracellular space] -> PPi [cytosol] + 2 H+ [cytosol] + AMP [cytosol] + strcoa [cytosol]
   Genes: GJPNBCKF_00184 or GJPNBCKF_01535

17. fatty-acid-CoA ligase (octadecenoate transport via vectoral Co-A coupling) (rxn08455_c0), EC 6.2.1.2, 6.2.1.3
   ATP [cytosol] + CoA [cytosol] + H+ [extracellular space] + octadecenoate [extracellular space] -> PPi [cytosol] + H+ [cytosol] + AMP [cytosol] + Octadecenoyl-CoA [cytosol]
   Genes: GJPNBCKF_00184 or GJPNBCKF_01535

18. fatty-acid-CoA ligase (hexanoate transport via vectoral Co-A coupling) (rxn08456_c0), EC 6.2.1.2, 6.2.1.3
   ATP [cytosol] + CoA [cytosol] + H+ [extracellular space] + Hexanoate [extracellular space] -> PPi [cytosol] + 2 H+ [cytosol] + AMP [cytosol] + Hexanoyl-CoA [cytosol]
   Genes: GJPNBCKF_00184 or GJPNBCKF_01535

19. fatty-acid-CoA ligase (octanoate transport via vectoral Co-A coupling) (rxn08457_c0), EC 6.2.1.2, 6.2.1.3
   ATP [cytosol] + CoA [cytosol] + H+ [extracellular space] + octanoate [extracellular space] -> PPi [cytosol] + 2 H+ [cytosol] + AMP [cytosol] + Octanoyl-CoA [cytosol]
   Genes: GJPNBCKF_00184 or GJPNBCKF_01535

20. octanoyl-CoA ligase (rxn09444_c0), EC 6.2.1.2, 6.2.1.3
   ATP + CoA + octanoate -> PPi + H+ + AMP + Octanoyl-CoA  (cytosol)
   Genes: GJPNBCKF_00184 or GJPNBCKF_01535

21. fatty-acid--CoA ligase (octadecynoate) (rxn09447_c0), EC 6.2.1.2, 6.2.1.3
   ATP + CoA + octadecynoate -> PPi + AMP + Octadecynoyl-CoA  (cytosol)
   Genes: GJPNBCKF_00184 or GJPNBCKF_01535

22. acyl-coenzyme A ligase (rxn09449_c0), EC 6.2.1.2, 6.2.1.3
   ATP + CoA + ocdca -> PPi + H+ + AMP + strcoa  (cytosol)
   Genes: GJPNBCKF_00184 or GJPNBCKF_01535

23. acyl-coenzyme A ligase (rxn09452_c0), EC 6.2.1.2, 6.2.1.3
   ATP + CoA + ddca -> PPi + H+ + AMP + Lauroyl-CoA  (cytosol)
   Genes: GJPNBCKF_00184 or GJPNBCKF_01535

24. fatty-acid--CoA ligase (decanoate), peroxisomal (rxn09453_c0), EC 6.2.1.2, 6.2.1.3
   ATP + CoA + Decanoate -> PPi + H+ + AMP + Decanoyl-CoA  (cytosol)
   Genes: GJPNBCKF_00184 or GJPNBCKF_01535

25. fatty-acid--CoA ligase (Iso-C16:1) (rxn10019_c0), EC 6.2.1.2, 6.2.1.3
   ATP + CoA + Fatty acid (Iso-C16:1) <-> PPi + H+ + AMP + Iso-C16:1 CoA  (cytosol)
   Genes: GJPNBCKF_00184 or GJPNBCKF_01535

26. fatty-acid--CoA ligase (anteiso-C17:1) (rxn10020_c0), EC 6.2.1.2, 6.2.1.3
   ATP + CoA + Fatty acid (Anteiso-C17:1) <-> PPi + H+ + AMP + Anteiso-C17:1 CoA  (cytosol)
   Genes: GJPNBCKF_00184 or GJPNBCKF_01535

27. fatty-acid--CoA ligase (Iso-C17:1) (rxn10021_c0), EC 6.2.1.2, 6.2.1.3
   ATP + CoA + Fatty acid (Iso-C17:1) <-> PPi + H+ + AMP + Iso-C17:1 CoA  (cytosol)
   Genes: GJPNBCKF_00184 or GJPNBCKF_01535

28. fatty-acid--CoA ligase (Iso-C14:0) (rxn10404_c0), EC 6.2.1.2, 6.2.1.3
   ATP + CoA + fa1 -> PPi + AMP + Iso-C14:0 CoA  (cytosol)
   Genes: GJPNBCKF_00184 or GJPNBCKF_01535

29. fatty-acid--CoA ligase (anteiso-C15:0) (rxn10405_c0), EC 6.2.1.2, 6.2.1.3
   ATP + CoA + fa4 -> PPi + AMP + Anteiso-C15:0 CoA  (cytosol)
   Genes: GJPNBCKF_00184 or GJPNBCKF_01535

30. fatty-acid--CoA ligase (Iso-C15:0) (rxn10406_c0), EC 6.2.1.2, 6.2.1.3
   ATP + CoA + fa3 -> PPi + AMP + Iso-C15:0 CoA  (cytosol)
   Genes: GJPNBCKF_00184 or GJPNBCKF_01535

31. fatty-acid--CoA ligase (Iso-C16:0) (rxn10407_c0), EC 6.2.1.2, 6.2.1.3
   ATP + CoA + fa6 -> PPi + AMP + Iso-C16:0 CoA  (cytosol)
   Genes: GJPNBCKF_00184 or GJPNBCKF_01535

32. fatty-acid--CoA ligase (Iso-C17:0) (rxn10409_c0), EC 6.2.1.2, 6.2.1.3
   ATP + CoA + fa11 -> PPi + AMP + Iso-C17:0 CoA  (cytosol)
   Genes: GJPNBCKF_00184 or GJPNBCKF_01535

33. acyl coa transferase (c18:1(c9)) (rxn12282_c0), EC 6.2.1.2, 6.2.1.3
   ATP + CoA + Oleate -> PPi + H+ + AMP + cis-octadec-9-enoyl-coa  (cytosol)
   Genes: GJPNBCKF_00184 or GJPNBCKF_01535